Cardiolipin Biosynthesis CL(18:2(9Z,12Z)/22:5(7Z,10Z,13Z,16Z,19Z)/18:2(9Z,12Z)/16:1(9Z)) (SMP0218733)

Organism: Homo sapiens
Category: Metabolite Pathway / Metabolic

Description:
Cardiolipin (CL) is an important component of the inner mitochondrial membrane where it constitutes about 20% of the total lipid composition. It is essential for the optimal function of numerous enzymes that are involved in mitochondrial energy metabolism (Wikipedia). Cardiolipin biosynthesis occurs mainly in the mitochondria, but there also exists an alternative synthesis route for CDP-diacylglycerol that takes place in the endoplasmic reticulum. This second route may supplement this pathway. All membrane-localized enzymes are coloured dark green in the image. First, dihydroxyacetone phosphate (or glycerone phosphate) from glycolysis is used by the cytosolic enzyme glycerol-3-phosphate dehydrogenase [NAD(+)] to synthesize sn-glycerol 3-phosphate. Second, the mitochondrial outer membrane enzyme glycerol-3-phosphate acyltransferase esterifies an acyl-group to the sn-1 position of sn-glycerol 3-phosphate to form 1-acyl-sn-glycerol 3-phosphate (lysophosphatidic acid or LPA). Third, the enzyme 1-acyl-sn-glycerol-3-phosphate acyltransferase converts LPA into phosphatidic acid (PA or 1,2-diacyl-sn-glycerol 3-phosphate) by esterifying an acyl-group to the sn-2 position of the glycerol backbone. PA is then transferred to the inner mitochondrial membrane to continue cardiolipin synthesis. Fourth, magnesium-dependent phosphatidate cytidylyltransferase catalyzes the conversion of PA into CDP-diacylglycerol. Fifth, CDP-diacylglycerol--glycerol-3-phosphate 3-phosphatidyltransferase synthesizes phosphatidylglycerophosphate (PGP). Sixth, phosphatidylglycerophosphatase and protein-tyrosine phosphatase dephosphorylates PGP to form phosphatidylglycerol (PG). Last, cardiolipin synthase catalyzes the synthesis of cardiolipin by transferring a phosphatidyl group from a second CDP-diacylglycerol to PG. It requires a divalent metal cation cofactor.

References:
PMID 16678169, PMID 21173190, PMID 22409430, PMID 16460752, PMID 24549054, PMID 7772607, PMID 14702039, PMID 17974005